Pyruvate metabolism - Campylobacter fetus subsp. venerealis 97/608
KEGG pathway cfx00620
Organism: Campylobacter fetus subsp. venerealis 97/608 (Prokaryotes > Bacteria > Campylobacterota > Campylobacter)
Genes are placed on KEGG's reference pathway by orthology. The organism may not use every step.
Class: Metabolism > Carbohydrate metabolism

## Phosphate acetyltransferase-acetate kinase pathway, acetyl-CoA => acetate (module M00579, complete in this genome)
1) Acetyl-CoA <=> Acetyl phosphate. Acetyl-CoA + Orthophosphate <=> CoA + Acetyl phosphate (R00230, EC 2.3.1.8). Catalysed by phosphate acetyltransferase: pta (CFV97608_0878).
2) Acetyl phosphate <=> Acetate. ATP + Acetate <=> ADP + Acetyl phosphate (R00315, EC 2.7.2.1). Catalysed by acetate kinase: ackA (CFV97608_0877).

## Further reactions
Pyruvate <=> Acetyl-CoA. 2 Reduced ferredoxin + Acetyl-CoA + CO2 + 2 H+ <=> 2 Oxidized ferredoxin + Pyruvate + CoA (R01196, EC 1.2.7.1, 1.2.7.11). Catalysed by 2-oxoglutarate/2-oxoacid ferredoxin oxidoreductase subunit alpha: oorA (CFV97608_0969); 2-oxoglutarate/2-oxoacid ferredoxin oxidoreductase subunit beta: oorB (CFV97608_0968); pyruvate-ferredoxin/flavodoxin oxidoreductase: por (CFV97608_0393).
Pyruvate <=> Acetyl-CoA. Pyruvate + CoA + Oxidized flavodoxin <=> Acetyl-CoA + CO2 + Reduced flavodoxin (R10866, EC 1.2.8.1). Catalysed by pyruvate-ferredoxin/flavodoxin oxidoreductase: por.
(S)-Malate <=> Pyruvate + CO2. (S)-Malate + NADP+ <=> Pyruvate + CO2 + NADPH + H+ (R00216, EC 1.1.1.40). Catalysed by malate dehydrogenase (oxaloacetate-decarboxylating)(NADP+): mez (CFV97608_1693).
Oxaloacetate <=> (S)-Malate. (S)-Malate + NAD+ <=> Oxaloacetate + NADH + H+ (R00342, EC 1.1.1.37). Catalysed by malate dehydrogenase: mdh (CFV97608_0973).
Phosphoenolpyruvate => Pyruvate. ATP + Pyruvate <=> ADP + Phosphoenolpyruvate (R00200, EC 2.7.1.40). Catalysed by pyruvate kinase: pykF (CFV97608_0676).
Pyruvate => Oxaloacetate. ATP + Pyruvate + HCO3- <=> ADP + Orthophosphate + Oxaloacetate (R00344, EC 6.4.1.1). Catalysed by pyruvate carboxylase subunit A: pycA (CFV97608_0695); pyruvate carboxylase subunit B: pycB (CFV97608_1443).
Acetyl-CoA => Malonyl-CoA. ATP + Acetyl-CoA + HCO3- <=> ADP + Orthophosphate + Malonyl-CoA (R00742, EC 6.4.1.2). Catalysed by acetyl-CoA carboxylase, biotin carboxylase subunit: accC (CFV97608_1697); acetyl-CoA carboxylase carboxyl transferase subunit alpha: accA (CFV97608_1503); acetyl-CoA carboxylase carboxyl transferase subunit beta: accD (CFV97608_0253); acetyl-CoA carboxylase biotin carboxyl carrier protein: accB (CFV97608_1698).
Acetyl-CoA => alpha-Isopropylmalate. alpha-Isopropylmalate + CoA <=> Acetyl-CoA + 3-Methyl-2-oxobutanoic acid + H2O (R01213, EC 2.3.3.13). Catalysed by 2-isopropylmalate synthase: CFV97608_0709, leuA (CFV97608_1484).
Oxaloacetate <=> Phosphoenolpyruvate. ATP + Oxaloacetate <=> ADP + Phosphoenolpyruvate + CO2 (R00341, EC 4.1.1.49). Catalysed by phosphoenolpyruvate carboxykinase (ATP): pckA (CFV97608_1444).
Phosphoenolpyruvate => Pyruvate. Nucleoside triphosphate + Pyruvate <=> NDP + Phosphoenolpyruvate (R02320, EC 2.7.1.40). Catalysed by pyruvate kinase: pykF.
(S)-Malate <=> Fumarate. (S)-Malate <=> Fumarate + H2O (R01082, EC 4.2.1.2). Catalysed by fumarate hydratase, class II: fumC (CFV97608_1023).
Fumarate => Succinate. Quinone + Succinate <=> Hydroquinone + Fumarate (R02164, EC 1.3.5.1). Catalysed by succinate dehydrogenase flavoprotein subunit: frdA (CFV97608_0416); succinate dehydrogenase iron-sulfur subunit: frdB (CFV97608_0415); succinate dehydrogenase subunit C: frdC (CFV97608_0417).
(S)-Malate <=> Oxaloacetate. (S)-Malate + FAD <=> Oxaloacetate + FADH2 (R01257, EC 1.1.5.4). Catalysed by malate dehydrogenase (quinone): mqo (CFV97608_0674).
(R)-S-Lactoylglutathione => (R)-Lactate. (R)-S-Lactoylglutathione + H2O <=> Glutathione + (R)-Lactate (R01736, EC 3.1.2.6). Catalysed by hydroxyacylglutathione hydrolase: CFV97608_1130.
Methylglyoxal => Pyruvate. Methylglyoxal + NAD+ + H2O <=> Pyruvate + NADH + H+ (R00203, EC 1.2.1.22). Catalysed by lactaldehyde dehydrogenase / glycolaldehyde dehydrogenase: aldA (CFV97608_0070).
(S)-Lactaldehyde => (S)-Lactate. (S)-Lactaldehyde + NAD+ + H2O <=> (S)-Lactate + NADH + H+ (R01446, EC 1.2.1.22). Catalysed by lactaldehyde dehydrogenase / glycolaldehyde dehydrogenase: aldA.

## Modules complete in this genome
Phosphate acetyltransferase-acetate kinase pathway, acetyl-CoA => acetate (M00579)
Pyruvate oxidation, pyruvate => acetyl-CoA (M00307)
